Phenylalanine, tyrosine and tryptophan biosynthesis in Alistipes sp. 56_sp_Nov_56_25
Subsystem of 1896969.0 (lanl/friendlyNets), a genome-scale metabolic model of Alistipes sp. 56_sp_Nov_56_25. It holds 11 reactions and 9 genes.
The model file names no subsystems; reactions are grouped by the subsystem or pathway that their identifiers have in BiGG, VMH, KEGG or MetaCyc, so a group may be only a fragment of its pathway.

- Shikimate + ATP => 3-phosphoshikimate + ADP + H+ in the cytosol. ATP:shikimate 3-phosphotransferase (EC 2.7.1.71), encoded by OKY83353.1.
- Phosphoenolpyruvate + 3-phosphoshikimate <=> Phosphate + 5-O--1-Carboxyvinyl-3-phosphoshikimate in the cytosol. Phosphoenolpyruvate:3-phosphoshikimate 5-O-(1-carboxyvinyl)-transferase (EC 2.5.1.19), encoded by OKY85616.1.
- 5-O--1-Carboxyvinyl-3-phosphoshikimate => Phosphate + Chorismate in the cytosol. 5-O-(1-Carboxyvinyl)-3-phosphoshikimate phosphate-lyase (chorismate-forming) (EC 4.2.3.5), encoded by OKY85617.1.
- Chorismate => Prephenate in the cytosol. Chorismate pyruvatemutase (EC 5.4.99.5), encoded by OKY87234.1 or OKY87194.1.
- Prephenate + NAD => p-hydroxyphenylpyruvate + NADH + CO2 in the cytosol. Prephenate:NAD+ oxidoreductase(decarboxylating) (EC 1.3.1.12), encoded by OKY85616.1 or OKY88061.1.
- NADP + Prephenate => NADPH + CO2 + p-hydroxyphenylpyruvate in the cytosol. Prephenate:NADP+ oxidoreductase(decarboxylating) (EC 1.3.1.13), encoded by OKY88061.1.
- H+ + Prephenate => Phenylpyruvate + H2O + CO2 in the cytosol. prephenate hydro-lyase (decarboxylating; phenylpyruvate-forming) (EC 4.2.1.51, 4.2.1.91), encoded by OKY87234.1 or OKY87194.1.
- NADP + Shikimate <=> 3-Dehydroshikimate + NADPH + H+ in the cytosol. Shikimate:NADP+ 3-oxidoreductase (EC 1.1.1.25, 1.1.1.282), encoded by OKY84026.1.
- H2O + Phosphoenolpyruvate + D-Erythrose4-phosphate => Phosphate + DAHP in the cytosol. Phosphoenolpyruvate:D-erythrose-4-phosphate C-(1-carboxyvinyl)transferase (phosphate hydrolysing, 2-carboxy-2-oxoethyl-forming) (EC 2.5.1.54, 4.1.2.15), encoded by OKY87234.1.
- DAHP => 5-Dehydroquinate + Phosphate in the cytosol. 2-Dehydro-3-deoxy-D-arabino-heptonate 7-phosphate phosphate-lyase (cyclyzing) (EC 4.2.3.4), encoded by OKY87285.1.
- 5-Dehydroquinate => H2O + 3-Dehydroshikimate in the cytosol. 3-Dehydroquinate hydro-lyase (EC 4.2.1.10), encoded by OKY85933.1.

Genes: OKY83353.1, OKY85616.1, OKY88061.1, OKY87285.1, OKY87234.1, OKY87194.1, OKY84026.1, OKY85617.1, OKY85933.1